Heme synthesis in an organism or community that the file does not name
Subsystem of Aliivibrio_sp_A16_bc60_testmultiplegenomes (TheMEMOLab/SalmonMicrobialGenomeAtlas_SMGA), a genome-scale metabolic model of an organism or community that the file does not name. It holds 8 reactions and 7 genes.

1. Ferrochelatase, Cytosol (FCLTc)
   Fe2+ + Protoporphyrin => 2 H+ + Protoheme  (cytosol)
   Genes: Aliivibrio_sp._A16_bc60__testmultiplegenomes.RAST.CDS.1411

2. glutamate-1-semialdehyde aminotransferase (G1SAT), EC 5.4.3.8
   L-Glutamate 1-semialdehyde <=> 5-Amino-4-oxopentanoate  (cytosol)
   Genes: Aliivibrio_sp._A16_bc60__testmultiplegenomes.RAST.CDS.1060

3. Porphobilinogen Synthase (PPBNGS), EC 4.2.1.24
   2 5-Amino-4-oxopentanoate => 2 H2O + H+ + Porphobilinogen  (cytosol)
   Genes: Aliivibrio_sp._A16_bc60__testmultiplegenomes.RAST.CDS.665

4. Hydroxymethylbilane Synthase (HMBS), EC 2.5.1.61, 4.3.1.8
   H2O + 4 Porphobilinogen => Hydroxymethylbilane + 4 Ammonium  (cytosol)
   Genes: Aliivibrio_sp._A16_bc60__testmultiplegenomes.RAST.CDS.677

5. Uroporphyrinogen-Iii Synthase (UPP3S), EC 4.2.1.75
   Hydroxymethylbilane => H2O + Uroporphyrinogen III  (cytosol)
   Genes: Aliivibrio_sp._A16_bc60__testmultiplegenomes.RAST.CDS.676

6. Uroporphyrinogen Decarboxylase (Uroporphyrinogen Iii) (UPPDC1), EC 4.1.1.37
   4 H+ + Uroporphyrinogen III => 4 CO2 + Coproporphyrinogen III  (cytosol)
   Genes: Aliivibrio_sp._A16_bc60__testmultiplegenomes.RAST.CDS.450

7. Coproporphyrinogen Oxidase (O2 Required) (CPPPGO), EC 1.3.3.3
   Coproporphyrinogen III + 2 H+ + O2 => 2 CO2 + 2 H2O + Protoporphyrinogen IX  (cytosol)
   Genes: Aliivibrio_sp._A16_bc60__testmultiplegenomes.RAST.CDS.3693

8. uroporphyrinogen decarboxylase (uroporphyrinogen I) (UPPDC2b)
   UroporphyrinogenI + 4 H+ => 4 CO2 + Coproporphyrinogen I  (cytosol)
   Genes: Aliivibrio_sp._A16_bc60__testmultiplegenomes.RAST.CDS.450

Genes: Aliivibrio_sp._A16_bc60__testmultiplegenomes.RAST.CDS.3693, Aliivibrio_sp._A16_bc60__testmultiplegenomes.RAST.CDS.1411, Aliivibrio_sp._A16_bc60__testmultiplegenomes.RAST.CDS.1060, Aliivibrio_sp._A16_bc60__testmultiplegenomes.RAST.CDS.677, Aliivibrio_sp._A16_bc60__testmultiplegenomes.RAST.CDS.665, Aliivibrio_sp._A16_bc60__testmultiplegenomes.RAST.CDS.676, Aliivibrio_sp._A16_bc60__testmultiplegenomes.RAST.CDS.450